Cardiolipin Biosynthesis CL(14:1(9Z)/18:1(9Z)/18:1(9Z)/22:1(11Z)) (SMP0010488, PW011346)

Organism: Saccharomyces cerevisiae
Category: Metabolic

Description:
The biosynthesis of cardiolipin (CL) begins in the endoplasmic reticulum. Glycerone phosphate interacts with an NADPH resulting in the release of NADP and glycerol 3-phosphate. Glycerol 3-phosphate reacts with glycerol-3-phosphate O-acyltransferase resulting in the release of 1-acyl-sn-glycerol 3-phosphate (lysophosphatidic acid or LysoPA). The resulting compound reacts with an acyl-CoA via lysophosphatidate acyltransferase, resulting in the release of a phosphatidic acid (PA or 1,2-diacyl-sn-glycerol 3-phosphate). Phosphatidic acid is transported to the mitochondrial outer membrane. Once in, it gets transported into the mitochondrial inner membrane. The phosphatidic acid reacts with cytidine triphosphate through a phosphatidate cytidyltransferase resulting in the release of a CDP-diacylglycerol (CDP-DG). The resulting compound reacts with a glycerol 3-phosphate through a CDP-diacylglycerol-glycerol-3-phosphate 3-phosphatidyltransferase resulting in the release of cytidine monophosphate and phosphatidylglycerophosphate (PGP). PGP reacts with phosphatidylglycerophosphatase GEP4 resulting in the release of phosphatidylglycerol (PG). PG reacts with a CDP-DG through a cardiolipin synthase resulting in the release of CL and cytidine monophosphate. Cardiolipin remodelling begins with the removal of an acyl chain to form 1-monolysocardiolipin (1-MLCL) via the lipase Cld1p. This is followed by the enzyme Taz1p transferring an acyl chain from a phospholipid (e.g. phosphatidylcholine) to reform cardiolipin.

Proteins:
Glycerol-3-phosphate O-acyltransferase 2 (GPT2, P36148); Glycerol-3-phosphate O-acyltransferase 1 (SCT1, P32784); acyl-CoA:lyso-phospholipid acyltransferase (ALE1, Q08548); Probable 1-acyl-sn-glycerol-3-phosphate acyltransferase (SLC1, P33333); Lipase 4 (TGL4, P36165); Lysophosphatidic acid:oleoyl-CoA acyltransferase 1 (LOA1, Q06508); Lipase 5 (TGL5, Q12043); CDP-diacylglycerol--glycerol-3-phosphate 3-phosphatidyltransferase (PGS1, P25578); Phosphatidate cytidylyltransferase, mitochondrial (TAM41, P53230); Phosphatidylglycerophosphatase GEP4, mitochondrial (GEP4, P38812); Protein UPS1, mitochondrial (UPS1, Q05776); Mitochondrial distribution and morphology protein 34 (MDM34, P53083); Phosphatidate cytidylyltransferase (CDS1, P38221); Mitochondrial distribution and morphology protein 35 (MDM35, O60200); Maintenance of mitochondrial morphology protein 1 (MMM1, P41800); Mitochondrial distribution and morphology protein 10 (MDM10, P18409); Mitochondrial distribution and morphology protein 12 (MDM12, Q92328); Cardiolipin synthase (CMP-forming) (CRD1, Q07560); lipase Cldp1 (CENPK1137D_3078, N1P9W4); transacylase Taz1p (CENPK1137D_1833, N1NWI7)

Metabolites:
(2E)-Hexadecenoyl-CoA; 1-MLCL(0:0/16:0/16:0/16:0); 1-palmitoylglycerol 3-phosphate; 2-MLCL(16:0/16:0/16:0/0:0); CDP-DG(14:1(9Z)/18:1(9Z)); CDP-DG(16:0/16:0); CL(14:1(9Z)/18:1(9Z)/18:1(9Z)/22:1(11Z)); Coenzyme A; Cytidine monophosphate; Cytidine triphosphate; Glycerol 3-phosphate; Glycerone phosphate; Hydrogen Ion; NADP; NADPH; PA(14:1(9Z)/18:1(9Z)); PG(14:1(9Z)/18:1(9Z)); PGP(14:1(9Z)/18:1(9Z)); Palmityl-CoA; Phosphate; Pyrophosphate; Water

Reactions:
1. Hydrogen Ion + Glycerone phosphate + NADPH => NADP + Glycerol 3-phosphate
2. (2E)-Hexadecenoyl-CoA + Glycerol 3-phosphate => Coenzyme A + 1-palmitoylglycerol 3-phosphate; enzyme: Glycerol-3-phosphate O-acyltransferase (GPT2, SCT1)
3. Palmityl-CoA + 1-palmitoylglycerol 3-phosphate => Coenzyme A + PA(14:1(9Z)/18:1(9Z)); enzyme: oleoyl-CoA: lysophosphatidate acyltransferase (LOA1, ALE1, TGL4, SLC1, TGL5)
4. Transport: PA(14:1(9Z)/18:1(9Z)) [Endoplasmic Reticulum] => PA(14:1(9Z)/18:1(9Z)) [Mitochondrial Outer Membrane]; transporter: ERMES COMPLEX (MMM1, MDM12, MDM10, MDM34)
5. Transport: PA(14:1(9Z)/18:1(9Z)) [Mitochondrial Outer Membrane] => PA(14:1(9Z)/18:1(9Z)) [Inner Membrane]; transporter: Ups1/Mdm35p heterodimer (UPS1, MDM35)
6. Cytidine triphosphate + PA(14:1(9Z)/18:1(9Z)) + Hydrogen Ion => CDP-DG(14:1(9Z)/18:1(9Z)) + Pyrophosphate; enzyme: Phosphatidate cytidylyltransferase (CDS1, TAM41); EC 2.7.7.41
7. CDP-DG(14:1(9Z)/18:1(9Z)) + Glycerol 3-phosphate => Cytidine monophosphate + PGP(14:1(9Z)/18:1(9Z)) + Hydrogen Ion; enzyme: CDP-diacylglycerol--glycerol-3-phosphate 3-phosphatidyltransferase (PGS1); EC 2.7.8.5
8. Water + PGP(14:1(9Z)/18:1(9Z)) => PG(14:1(9Z)/18:1(9Z)) + Phosphate; enzyme: Phosphatidylglycerophosphatase GEP4, mitochondrial (GEP4); EC 3.1.3.27
9. PG(14:1(9Z)/18:1(9Z)) + CDP-DG(16:0/16:0) => Cytidine monophosphate + Hydrogen Ion + CL(14:1(9Z)/18:1(9Z)/18:1(9Z)/22:1(11Z)); enzyme: Cardiolipin synthase (CMP-forming) (CRD1); EC 2.7.8.41
10. CL(14:1(9Z)/18:1(9Z)/18:1(9Z)/22:1(11Z)) => CL(14:1(9Z)/18:1(9Z)/18:1(9Z)/22:1(11Z)) (the change is not specified)
11. CL(14:1(9Z)/18:1(9Z)/18:1(9Z)/22:1(11Z)) => 1-MLCL(0:0/16:0/16:0/16:0); enzyme: lipase Cldp1 (CENPK1137D_3078)
12. 1-MLCL(0:0/16:0/16:0/16:0) => 2-MLCL(16:0/16:0/16:0/0:0)
13. 2-MLCL(16:0/16:0/16:0/0:0) => 2-MLCL(16:0/16:0/16:0/0:0) (the change is not specified)
14. 2-MLCL(16:0/16:0/16:0/0:0) => CL(14:1(9Z)/18:1(9Z)/18:1(9Z)/22:1(11Z)); enzyme: transacylase Taz1p (CENPK1137D_1833)